A KEGG organism pathway
Organism: Salmonella enterica subsp. enterica serovar Cubana (Prokaryotes > Bacteria > Enterobacteria > Salmonella)
Genes are placed on KEGG's reference pathway by orthology. The organism may not use every step.

[Genes]
CFSAN002050_12850: glyceraldehyde-3-phosphate dehydrogenase [K00134; EC 1.2.1.12]
CFSAN002050_13425: type III secretion system needle protein SsaG [K03221]
CFSAN002050_20665: type III secretion system needle complex protein PrgI [K03221]
CFSAN002050_20660: type III secretion system needle complex protein PrgJ [K22487]

This pathway is Pathogenic Escherichia coli infection - Salmonella enterica subsp. enterica serovar Cubana.
KEGG pathway seec05130
Class: Human Diseases > Infectious disease: bacterial
